One subsystem of Path2Models BMID000000140284, a genome-scale metabolic model of Brevundimonas subvibrioides (strain ATCC 15264 / DSM 4735 / LMG 14903 / NBRC 16000 / CB 81): 14 reactions and 18 genes.
The model assigns no subsystems; reactions are grouped by the KEGG pathway of their KEGG reaction, so a group may be only a fragment of its pathway. Arrows are two-way because the pipeline did not curate directions.

reaction | equation | compartment | EC | gene rule | PMID
O3-acetyl-L-serine:hydrogen-sulfide 2-amino-2-carboxyethyltransferase | acetate + L-cysteine zwitterion <=> O-acetyl-L-serine zwitterion + hydrogen sulfide | intracellular | 2.5.1.47, 2.5.1.49, 2.5.1.65, 4.2.99.8 | Bresu_1204 or Bresu_1499 or MetaCyc_GHJJ_1216_MONOMER | -
acetyl-CoA:L-serine O-acetyltransferase | CoA + O-acetyl-L-serine zwitterion <=> acetyl-CoA(4-) + L-serine | intracellular | 2.3.1.30 | Bresu_1619 or MetaCyc_GHJJ_1637_MONOMER | -
O4-succinyl-L-homoserine:hydrogen sulfide S-(3-amino-3-carboxypropyl)transferase | O-succinyl-L-homoserinate(1-) + hydrogen sulfide <=> homocysteine zwitterion + succinate(2-) | intracellular | 2.5.1.-, 2.5.1.48, 4.2.99.9 | Bresu_1066 | -
hydrogen-sulfide:NADP+ oxidoreductase | 3 H2O + 3 NADP(+) + hydrogen sulfide <=> 3 H(+) + 3 NADPH + HSO(3)(-) | intracellular | 1.8.1.2, 1.8.2.2 | Bresu_1127 or Bresu_1497 or MetaCyc_GHJJ_1511_MONOMER | -
Hydrogen-sulfide:ferredoxin oxidoreductase | 8 H(+) + 3 reduced ferredoxin + HSO(3)(-) <=> 3 oxidized ferredoxin + 3 H2O + hydrogen sulfide | intracellular | 1.8.7.1 | Bresu_1127 or Bresu_1497 | -
hydrogen-sulfide:acceptor oxidoreductase | 3 H2O + hydrogen sulfide + an oxidized electron acceptor <=> 6 H(+) + AH2 + HSO(3)(-) | intracellular | 1.8.99.1 | Bresu_1127 or Bresu_1497 | -
thiosulfate:cyanide sulfurtranserase | H(+) + hydrogen cyanide + trioxidosulfanidosulfate(1-) <=> H(+) + isothiocyanic acid + HSO(3)(-) | intracellular | 2.8.1.1 | MetaCyc_GHJJ_265_MONOMER or MetaCyc_GHJJ_1949_MONOMER | -
alkanesulfonate, reduced-FMN:oxygen oxidoreductase | 2 H(+) + H2O + aldehyde + flavin mononucleotide + HSO(3)(-) <=> FMNH2 + dioxygen + an alkanesulfonate | intracellular | 1.14.14.5 | MetaCyc_GHJJ_705_MONOMER | -
adenosine 3',5'-bisphosphate,sulfite:oxidized-thioredoxin oxidoreductase (3'-phosphoadenosine-5'-phosphosulfate -forming) | H(+) + thioredoxin disulfide + adenosine 3',5'-bisphosphate + HSO(3)(-) <=> thioredoxin + 3'-phosphoadenosine-5'-phosphosulfate | intracellular | 1.8.4.8 | MetaCyc_GHJJ_1512_MONOMER | -
ATP:adenylylsulfate 3'-phosphotransferase | H(+) + 3'-phosphoadenosine-5'-phosphosulfate + ADP <=> adenosine 5'-phosphosulfate + ATP | intracellular | 2.7.1.25 | Bresu_1492 or Bresu_1186 or MetaCyc_GHJJ_1506_MONOMER | -
ATP:sulfate adenylyltransferase | H(+) + ATP + sulfate <=> diphosphate(3-) + adenosine 5'-phosphosulfate | intracellular | 2.7.7.4 | Bresu_1492 or Bresu_1493 or MetaCyc_GHJJ_1507_MONOMER | -
3'-Phospho-5'-adenylyl sulfate 3'-phosphohydrolase | H2O + 3'-phosphoadenosine-5'-phosphosulfate <=> adenosine 5'-phosphosulfate + phosphate | intracellular | 3.1.3.7 | Bresu_1186 or Bresu_1492 | -
ADP:sulfate adenylyltransferase | H(+) + sulfate + ADP <=> adenosine 5'-phosphosulfate + phosphate | intracellular | 2.7.7.5 | Bresu_1492 or Bresu_1493 | -
Adenylylsulfate sulfohydrolase | H2O + adenosine 5'-phosphosulfate <=> 2 H(+) + AMP + sulfate | intracellular | 3.6.2.1 | Bresu_1492 or Bresu_1493 | -

Genes: Bresu_1492, Bresu_1493, MetaCyc_GHJJ_1507_MONOMER, Bresu_1186, MetaCyc_GHJJ_1506_MONOMER, Bresu_1066, Bresu_1204, Bresu_1499, MetaCyc_GHJJ_1216_MONOMER, Bresu_1619, MetaCyc_GHJJ_1637_MONOMER, Bresu_1127, Bresu_1497, MetaCyc_GHJJ_1511_MONOMER, MetaCyc_GHJJ_265_MONOMER, MetaCyc_GHJJ_1949_MONOMER, MetaCyc_GHJJ_705_MONOMER, MetaCyc_GHJJ_1512_MONOMER

Subsystem: Sulfur metabolism